# Cardiolipin Biosynthesis CL(18:0/22:5(4Z,7Z,10Z,13Z,16Z)/18:1(9Z)/18:1(9Z)) (SMP0093767, PW094788)

Organism: Rattus norvegicus
Category: Metabolic

## Summary
Cardiolipin (CL) is an important component of the inner mitochondrial membrane where it constitutes about 20% of the total lipid composition. It is essential for the optimal function of numerous enzymes that are involved in mitochondrial energy metabolism (Wikipedia). Cardiolipin biosynthesis occurs mainly in the mitochondria, but there also exists an alternative synthesis route for CDP-diacylglycerol that takes place in the endoplasmic reticulum. This second route may supplement this pathway. All membrane-localized enzymes are coloured dark green in the image. First, dihydroxyacetone phosphate (or glycerone phosphate) from glycolysis is used by the cytosolic enzyme glycerol-3-phosphate dehydrogenase [NAD(+)] to synthesize sn-glycerol 3-phosphate. Second, the mitochondrial outer membrane enzyme glycerol-3-phosphate acyltransferase esterifies an acyl-group to the sn-1 position of sn-glycerol 3-phosphate to form 1-acyl-sn-glycerol 3-phosphate (lysophosphatidic acid or LPA). Third, the enzyme 1-acyl-sn-glycerol-3-phosphate acyltransferase converts LPA into phosphatidic acid (PA or 1,2-diacyl-sn-glycerol 3-phosphate) by esterifying an acyl-group to the sn-2 position of the glycerol backbone. PA is then transferred to the inner mitochondrial membrane to continue cardiolipin synthesis. Fourth, magnesium-dependent phosphatidate cytidylyltransferase catalyzes the conversion of PA into CDP-diacylglycerol. Fifth, CDP-diacylglycerol--glycerol-3-phosphate 3-phosphatidyltransferase synthesizes phosphatidylglycerophosphate (PGP). Sixth, phosphatidylglycerophosphatase and protein-tyrosine phosphatase dephosphorylates PGP to form phosphatidylglycerol (PG). Last, cardiolipin synthase catalyzes the synthesis of cardiolipin by transferring a phosphatidyl group from a second CDP-diacylglycerol to PG. It requires a divalent metal cation cofactor.

## Steps
1. NADH + Dihydroxyacetone phosphate + Hydrogen Ion => NAD + Glycerol 3-phosphate; enzyme: Glycerol-3-phosphate dehydrogenase [NAD(+)], cytoplasmic (Gpd1l)
2. Stearoyl-CoA + Glycerol 3-phosphate => Coenzyme A + LPA(18:0/0:0); enzyme: Glycerol-3-phosphate acyltransferase 2, mitochondrial (Gpat2)
3. Osbondoyl-CoA + LPA(18:0/0:0) => Coenzyme A + PA(18:0/22:5(4Z,7Z,10Z,13Z,16Z)); enzyme: 1-acylglycerol-3-phosphate O-acyltransferase 1
4. Transport: PA(18:0/22:5(4Z,7Z,10Z,13Z,16Z)) [Mitochondrial Outer Membrane] => PA(18:0/22:5(4Z,7Z,10Z,13Z,16Z)) [Mitochondrial Inner Membrane]
5. Cytidine triphosphate + PA(18:0/22:5(4Z,7Z,10Z,13Z,16Z)) => CDP-DG(18:0/22:5(4Z,7Z,10Z,13Z,16Z)) + Pyrophosphate; enzyme: Phosphatidate cytidylyltransferase (Cds2); EC 2.7.7.41
6. CDP-DG(18:0/22:5(4Z,7Z,10Z,13Z,16Z)) + Glycerol 3-phosphate => Cytidine monophosphate + PGP(18:0/22:5(4Z,7Z,10Z,13Z,16Z)); enzyme: CDP-diacylglycerol--glycerol-3-phosphate 3-phosphatidyltransferase (Pgs1); EC 2.7.8.5
7. Water + PGP(18:0/22:5(4Z,7Z,10Z,13Z,16Z)) => PG(18:0/22:5(4Z,7Z,10Z,13Z,16Z)) + Phosphate; enzyme: Phosphatidylglycerophosphatase and protein-tyrosine phosphatase 1 (Ptpmt1)
8. CDP-DG(18:1(9Z)/18:1(9Z)) + PG(18:0/22:5(4Z,7Z,10Z,13Z,16Z)) => Cytidine monophosphate + CL(18:0/22:5(4Z,7Z,10Z,13Z,16Z)/18:1(9Z)/18:1(9Z)); enzyme: Cardiolipin synthase (CMP-forming) (Crls1)

## Linked pathways
Glycolysis via Dihydroxyacetone phosphate

## Proteins
Phosphatidate cytidylyltransferase (Cds2, G3V8W2); Phosphatidylglycerophosphatase and protein-tyrosine phosphatase 1 (Ptpmt1, G3V7B6); CDP-diacylglycerol--glycerol-3-phosphate 3-phosphatidyltransferase (Pgs1, D4A5W8); Cardiolipin synthase (CMP-forming) (Crls1, Q5U2V5); Glycerol-3-phosphate dehydrogenase [NAD(+)] (Gpd1l, D3ZAP9); Glycerol-3-phosphate acyltransferase 2, mitochondrial (Gpat2, D3ZI76); 1-acylglycerol-3-phosphate O-acyltransferase 1

## Metabolites
CDP-DG(18:0/22:5(4Z,7Z,10Z,13Z,16Z)); CDP-DG(18:1(9Z)/18:1(9Z)); CL(18:0/22:5(4Z,7Z,10Z,13Z,16Z)/18:1(9Z)/18:1(9Z)); Coenzyme A; Cytidine monophosphate; Cytidine triphosphate; Dihydroxyacetone phosphate; Glycerol 3-phosphate; Hydrogen Ion; LPA(18:0/0:0); NAD; NADH; Osbondoyl-CoA; PA(18:0/22:5(4Z,7Z,10Z,13Z,16Z)); PG(18:0/22:5(4Z,7Z,10Z,13Z,16Z)); PGP(18:0/22:5(4Z,7Z,10Z,13Z,16Z)); Phosphate; Pyrophosphate; Stearoyl-CoA; Water